Nucleotide Salvage Pathway in Streptococcus parauberis KCTC 11537
Subsystem of EMBL GEMs Streptococcus parauberis KCTC 11537, a genome-scale metabolic model of Streptococcus parauberis KCTC 11537. It holds 73 reactions and 34 genes.
The model file names no subsystems; reactions are grouped by the subsystem or pathway that their identifiers have in BiGG, VMH, KEGG or MetaCyc, so a group may be only a fragment of its pathway.

1. ATP amine hydrolysis (spontaneous) (ATPHs), EC 3.5.4.18
   ATP + H+ + H2O -> ITP + Ammonium  (cytosol)
   Genes: none (spontaneous)

2. Nucleoside-triphosphatase (ITP) (NTP10), EC 3.6.1.5
   H2O + ITP -> H+ + IDP + Phosphate  (cytosol)
   Genes: WP_003107729.1

3. Nucleoside triphosphate pyrophosphorylase (itp) (NTPP9), EC 3.6.1.8
   H2O + ITP -> H+ + IMP + Diphosphate  (cytosol)
   Genes: WP_003105157.1

4. 5'-nucleotidase (IMP) (NTD11), EC 3.1.3.5
   H2O + IMP -> Inosine + Phosphate  (cytosol)
   Genes: WP_013794161.1

5. Purine-nucleoside phosphorylase (Inosine) (PUNP5), EC 2.4.2.15
   Inosine + Phosphate <-> Hypoxanthine + Alpha-D-Ribose 1-phosphate  (cytosol)
   Genes: WP_003104363.1 or WP_003107047.1

6. Hypoxanthine phosphoribosyltransferase (Hypoxanthine) (HXPRT), EC 2.4.2.8
   Hypoxanthine + 5-Phospho-alpha-D-ribose 1-diphosphate -> IMP + Diphosphate  (cytosol)
   Genes: WP_003105926.1

7. Purine-nucleoside phosphorylase (Deoxyinosine) (PUNP6), EC 2.4.2.4
   Deoxyinosine + Phosphate <-> 2-Deoxy-D-ribose 1-phosphate + Hypoxanthine  (cytosol)
   Genes: WP_003104363.1 or WP_003107047.1

8. Deoxyuridine phosphorylase (DURIPP), EC 2.4.2.4
   Deoxyuridine + Phosphate <-> 2-Deoxy-D-ribose 1-phosphate + Uracil  (cytosol)
   Genes: WP_003102832.1 or WP_003104363.1 or WP_003107047.1

9. Purine-nucleoside phosphorylase (Deoxyadenosine) (PUNP2), EC 2.4.2.1
   Deoxyadenosine + Phosphate <-> 2-Deoxy-D-ribose 1-phosphate + Adenine  (cytosol)
   Genes: WP_003104363.1 or WP_003107047.1

10. Purine-nucleoside phosphorylase (Deoxyguanosine) (PUNP4), EC 2.4.2.4
   Deoxyguanosine + Phosphate <-> 2-Deoxy-D-ribose 1-phosphate + Guanine  (cytosol)
   Genes: WP_003104363.1 or WP_003107047.1

11. Thymidine phosphorylase (TMDPP), EC 2.4.2.4
   Phosphate + Thymidine <-> 2-Deoxy-D-ribose 1-phosphate + Thymine  (cytosol)
   Genes: WP_003102832.1

12. Guanine phosphoribosyltransferase (GUAPRT), EC 2.4.2.8
   Guanine + 5-Phospho-alpha-D-ribose 1-diphosphate -> GMP + Diphosphate  (cytosol)
   Genes: WP_003102585.1 or WP_003105926.1 or WP_003107150.1

13. Guanylate kinase (GMP:ATP) (GK1), EC 2.7.4.8
   ATP + GMP <-> ADP + GDP  (cytosol)
   Genes: WP_003106012.1

14. 5'-nucleotidase (GMP) (NTD9), EC 3.1.3.5
   GMP + H2O -> Guanosine + Phosphate  (cytosol)
   Genes: WP_013794161.1

15. Purine-nucleoside phosphorylase (Guanosine) (PUNP3), EC 2.4.2.15
   Guanosine + Phosphate <-> Guanine + Alpha-D-Ribose 1-phosphate  (cytosol)
   Genes: WP_003104363.1 or WP_003107047.1

16. Purine-nucleoside phosphorylase (Adenosine) (PUNP1), EC 2.4.2.1
   Adenosine + Phosphate <-> Adenine + Alpha-D-Ribose 1-phosphate  (cytosol)
   Genes: WP_003104363.1 or WP_003107047.1

17. Adenine phosphoribosyltransferase (ADPT), EC 2.4.2.8
   Adenine + 5-Phospho-alpha-D-ribose 1-diphosphate -> AMP + Diphosphate  (cytosol)
   Genes: WP_003102585.1 or WP_003107150.1

18. Purine-nucleoside phosphorylase (Xanthosine) (PUNP7), EC 2.4.2.1
   Phosphate + Xanthosine <-> Alpha-D-Ribose 1-phosphate + Xanthine  (cytosol)
   Genes: WP_003104363.1 or WP_003107047.1

19. Pyrimidine-nucleoside phosphorylase (uracil) (PYNP2r), EC 2.4.2.3
   Phosphate + Uridine <-> Alpha-D-Ribose 1-phosphate + Uracil  (cytosol)
   Genes: WP_003102832.1

20. Uracil phosphoribosyltransferase (UPPRT), EC 2.4.2.9
   5-Phospho-alpha-D-ribose 1-diphosphate + Uracil -> Diphosphate + UMP  (cytosol)
   Genes: WP_003105283.1 or WP_003106242.1

21. 5'-nucleotidase (UMP) (NTD2), EC 3.1.3.5
   H2O + UMP -> Phosphate + Uridine  (cytosol)
   Genes: WP_013794049.1 or WP_013794161.1 or WP_041828409.1

22. Uridine kinase  ATPUridine (URIK1), EC 2.7.1.48
   ATP + Uridine -> ADP + H+ + UMP  (cytosol)
   Genes: WP_003104936.1

23. UMP kinase (UMPK), EC 2.7.4.4
   ATP + UMP <-> ADP + UDP  (cytosol)
   Genes: WP_003102803.1 or WP_004234670.1

24. Uridine kinase (GTP:Uridine) (URIK2), EC 2.7.1.48
   GTP + Uridine -> GDP + H+ + UMP  (cytosol)
   Genes: WP_003104936.1

25. Xanthine phosphoribosyltransferase (XPPT), EC 2.4.2.8
   5-Phospho-alpha-D-ribose 1-diphosphate + Xanthine -> Diphosphate + Xanthosine 5'-phosphate  (cytosol)
   Genes: WP_003102585.1 or WP_003103086.1

26. 5'-nucleotidase (XMP) (NTD10), EC 3.1.3.5
   H2O + Xanthosine 5'-phosphate -> Phosphate + Xanthosine  (cytosol)
   Genes: WP_013794161.1

27. Cytosine deaminase (CSND), EC 3.5.4.1
   Cytosine + H+ + H2O -> Ammonium + Uracil  (cytosol)
   Genes: WP_041828652.1

28. Cytidylate kinase (CMP) (CYTK1), EC 2.7.4.25
   ATP + CMP <-> ADP + CDP  (cytosol)
   Genes: WP_003102803.1

29. Nucleoside-diphosphate kinase (ATP:CDP) (NDPK3), EC 2.7.4.6
   ATP + CDP <-> ADP + CTP  (cytosol)
   Genes: WP_003107097.1

30. Nucleoside-triphosphatase (CTP) (NTP5), EC 3.6.1.5
   CTP + H2O -> CDP + H+ + Phosphate  (cytosol)
   Genes: WP_003107729.1

31. Ribonucleoside-diphosphate reductase (CDP) (RNDR3), EC 1.17.4.1
   CDP + Reduced thioredoxin -> DCDP + H2O + Oxidized thioredoxin  (cytosol)
   Genes: WP_003102914.1

32. Cytidylate kinase (dCMP) (CYTK2), EC 2.7.4.25
   ATP + DCMP <-> ADP + DCDP  (cytosol)
   Genes: WP_003102803.1

33. Nucleoside-diphosphate kinase (ATP:dCDP) (NDPK7), EC 2.7.4.6
   ATP + DCDP <-> ADP + DCTP  (cytosol)
   Genes: WP_003107097.1

34. Nucleoside triphosphate pyrophosphorylase (dctp) (NTPP3), EC 3.6.1.65
   DCTP + H2O -> DCMP + H+ + Diphosphate  (cytosol)
   Genes: WP_013794077.1

35. Nucleoside triphosphate pyrophosphorylase (ctp) (NTPP4), EC 3.6.1.8
   CTP + H2O -> CMP + H+ + Diphosphate  (cytosol)
   Genes: WP_013794077.1

36. Ribonucleoside triphosphate reductase  CTP (RNTR3), EC 1.17.4.2
   CTP + Reduced thioredoxin -> DCTP + H2O + Oxidized thioredoxin  (cytosol)
   Genes: WP_003103432.1 or WP_003105122.1 or WP_013794500.1

37. Deoxyadenosine deaminase (DADA), EC 3.5.4.4
   Deoxyadenosine + H+ + H2O -> Deoxyinosine + Ammonium  (cytosol)
   Genes: WP_003102899.1

38. Deoxyadenylate kinase (DADK), EC 2.7.4.3
   ATP + DAMP <-> ADP + DADP  (cytosol)
   Genes: WP_003102825.1

39. Nucleoside-diphosphate kinase (ATP:dADP) (NDPK8), EC 2.7.4.6
   ATP + DADP <-> ADP + DATP  (cytosol)
   Genes: WP_003107097.1

40. Deoxycytidine deaminase (DCYTD), EC 3.5.4.5
   Deoxycytidine + H+ + H2O -> Deoxyuridine + Ammonium  (cytosol)
   Genes: WP_003108421.1

41. Deoxyuridine kinase (ATP:Deoxyuridine) (DURIK1), EC 2.7.1.21
   ATP + Deoxyuridine -> ADP + DUMP + H+  (cytosol)
   Genes: WP_003108011.1

42. 5'-nucleotidase (dUMP) (NTD1), EC 3.1.3.89
   DUMP + H2O -> Deoxyuridine + Phosphate  (cytosol)
   Genes: WP_013794049.1 or WP_041828409.1

43. Thymidylate synthase (TMDS), EC 2.1.1.45
   DUMP + 5,10-Methylenetetrahydrofolate -> 7,8-Dihydrofolate + DTMP  (cytosol)
   Genes: WP_003106617.1

44. DTMP kinase (DTMPK), EC 2.7.4.9
   ATP + DTMP <-> ADP + DTDP  (cytosol)
   Genes: WP_003105765.1

45. Nucleoside-diphosphate kinase (ATP:dTDP) (NDPK4), EC 2.7.4.6
   ATP + DTDP <-> ADP + DTTP  (cytosol)
   Genes: WP_003107097.1

46. 5'-nucleotidase (dTMP) (NTD5), EC 3.1.3.89
   DTMP + H2O -> Phosphate + Thymidine  (cytosol)
   Genes: WP_013794049.1 or WP_041828409.1

47. Thymidine kinase (ATP:thymidine) (TMDK1), EC 2.7.1.21
   ATP + Thymidine -> ADP + DTMP + H+  (cytosol)
   Genes: WP_003108011.1

48. Uridylate kinase (dUMP) (URIDK2r), EC 2.7.4.9
   ATP + DUMP <-> ADP + DUDP  (cytosol)
   Genes: WP_003102803.1 or WP_003105765.1 or WP_004234670.1

49. Nucleoside-diphosphate kinase (ATP:dUDP) (NDPK6), EC 2.7.4.6
   ATP + DUDP <-> ADP + DUTP  (cytosol)
   Genes: WP_003107097.1

50. DUTP diphosphatase (DUTPDP), EC 3.6.1.23
   DUTP + H2O -> DUMP + H+ + Diphosphate  (cytosol)
   Genes: WP_003107771.1

51. GTP amine hydrolysis (spontaneous) (GTPHs)
   GTP + H+ + H2O -> Ammonium + XTP  (cytosol)
   Genes: none (spontaneous)

52. Nucleoside triphosphate pyrophosphorylase (xtp) (NTPP11), EC 3.6.1.66
   H2O + XTP -> H+ + Diphosphate + Xanthosine 5'-phosphate  (cytosol)
   Genes: WP_003105157.1

53. Nucleoside-diphosphate kinase (ATP:GDP) (NDPK1), EC 2.7.4.6
   ATP + GDP <-> ADP + GTP  (cytosol)
   Genes: WP_003107097.1

54. Nucleoside-diphosphate kinase (ATP:UDP) (NDPK2), EC 2.7.4.6
   ATP + UDP <-> ADP + UTP  (cytosol)
   Genes: WP_003107097.1

55. Ribonucleoside triphosphate reductase  UTP (RNTR4), EC 1.17.4.2
   Reduced thioredoxin + UTP -> DUTP + H2O + Oxidized thioredoxin  (cytosol)
   Genes: WP_003103432.1 or WP_003105122.1 or WP_013794500.1

56. Nicotinate-nucleotide adenylyltransferase (NNATr), EC 2.7.7.18
   ATP + H+ + Nicotinate D-ribonucleotide <-> Deamino-NAD+ + Diphosphate  (cytosol)
   Genes: WP_003104077.1

57. 5'-nucleotidase (CMP) (NTD4), EC 3.1.3.91
   CMP + H2O -> Cytidine + Phosphate  (cytosol)
   Genes: WP_013794161.1

58. Cytidine deaminase (CYTD), EC 3.5.4.5
   Cytidine + H+ + H2O -> Ammonium + Uridine  (cytosol)
   Genes: WP_003108421.1

59. ATP:cytidine 5'-phosphotransferase (CYTDK1), EC 2.7.1.48
   ATP + Cytidine -> ADP + CMP + H+  (cytosol)
   Genes: WP_003104936.1

60. Cytidine kinase (GTP) (CYTDK2), EC 2.7.1.48
   Cytidine + GTP -> CMP + GDP + H+  (cytosol)
   Genes: WP_003104936.1

61. 5'-nucleotidase (AMP) (NTD7), EC 3.1.3.5
   AMP + H2O -> Adenosine + Phosphate  (cytosol)
   Genes: WP_013794161.1

62. Adenosine deaminase (ADA), EC 3.5.4.4
   Adenosine + H+ + H2O -> Inosine + Ammonium  (cytosol)
   Genes: WP_003102899.1

63. Adenosine kinase (ADNK1), EC 2.7.1.74
   Adenosine + ATP -> ADP + AMP + H+  (cytosol)
   Genes: WP_013794391.1

64. Nucleoside-triphosphatase (GTP) (NTP3), EC 3.6.5.6
   GTP + H2O -> GDP + H+ + Phosphate  (cytosol)
   Genes: WP_003107729.1

65. Pyruvate kinase(2) (PYK2), EC 2.7.1.40
   H+ + Phosphoenolpyruvate + UDP -> Pyruvate + UTP  (cytosol)

66. Ribonucleoside-diphosphate reductase (ADP) (RNDR1), EC 1.17.4.1
   ADP + Reduced thioredoxin -> DADP + H2O + Oxidized thioredoxin  (cytosol)
   Genes: WP_003102914.1

67. Ribonucleoside-diphosphate reductase (GDP) (RNDR2), EC 1.17.4.1
   GDP + Reduced thioredoxin -> DGDP + H2O + Oxidized thioredoxin  (cytosol)
   Genes: WP_003102914.1

68. Deoxyguanylate kinase (dGMP:ATP) (DGK1), EC 2.7.4.8
   ATP + DGMP <-> ADP + DGDP  (cytosol)
   Genes: WP_003106012.1

69. Nucleoside-diphosphate kinase (ATP:dGDP) (NDPK5), EC 2.7.4.6
   ATP + DGDP <-> ADP + DGTP  (cytosol)
   Genes: WP_003107097.1

70. Nucleoside triphosphate pyrophosphorylase (dgtp) (NTPP1), EC 3.6.1.19
   DGTP + H2O -> DGMP + H+ + Diphosphate  (cytosol)

71. Ribonucleoside-diphosphate reductase (UDP) (RNDR4), EC 1.17.4.1
   Reduced thioredoxin + UDP -> DUDP + H2O + Oxidized thioredoxin  (cytosol)
   Genes: WP_003102914.1

72. Ribonucleoside triphosphate reductase  ATP (RNTR1), EC 1.17.4.2
   ATP + Reduced thioredoxin -> DATP + H2O + Oxidized thioredoxin  (cytosol)
   Genes: WP_003103432.1 or WP_003105122.1 or WP_013794500.1

73. Ribonucleoside triphosphate reductase  GTP (RNTR2), EC 1.17.4.2
   GTP + Reduced thioredoxin -> DGTP + H2O + Oxidized thioredoxin  (cytosol)
   Genes: WP_003103432.1 or WP_003105122.1 or WP_013794500.1

Genes: WP_003102899.1, WP_013794391.1, WP_003102585.1, WP_003107150.1, WP_041828652.1, WP_003108421.1, WP_003104936.1, WP_003102803.1, WP_003102825.1, WP_003106012.1, WP_003105765.1, WP_003108011.1, WP_003102832.1, WP_003104363.1, WP_003107047.1, WP_003107771.1, WP_003105926.1, WP_003107097.1, WP_003104077.1, WP_013794049.1, WP_041828409.1, WP_013794161.1, WP_003107729.1, WP_003105157.1, WP_013794077.1, WP_003102914.1, WP_003103432.1, WP_003105122.1, WP_013794500.1, WP_003106617.1, WP_004234670.1, WP_003105283.1, WP_003106242.1, WP_003103086.1